One subsystem of KBase model GCF_000011645.1, a genome-scale metabolic model of Bacillus licheniformis DSM 13 = ATCC 14580: 5 reactions and 5 genes.
The model file names no subsystems; reactions are grouped by the subsystem or pathway that their identifiers have in BiGG, VMH, KEGG or MetaCyc, so a group may be only a fragment of its pathway.

reaction | equation | compartment | EC | gene rule | PMID
(2R)-O-phospho-3-sulfolactate sulfo-lyase | Phosphoenolpyruvate + Sulfite => (2R)-Phosphosulfolactate | cytosol | 4.4.1.19 | TRNA_RS32170 | -
D-arabino-hex-3-ulose-6-phosphate isomerase | D-arabino-6-Phospho-hex-3-ulose <=> D-fructose-6-phosphate | cytosol | 5.3.1.27 | TRNA_RS35375 | -
ATP:D-fructose-6-phosphate 1-phosphotransferase | ATP + D-fructose-6-phosphate <=> ADP + H+ + D-fructose-1,6-bisphosphate | cytosol | 2.7.1.11 | TRNA_RS36685 | -
D-Fructose-1,6-bisphosphate 1-phosphohydrolase | H2O + D-fructose-1,6-bisphosphate => Phosphate + D-fructose-6-phosphate | cytosol | 3.1.3.11 | TRNA_RS40955 | -
D-fructose-1,6-bisphosphate D-glyceraldehyde-3-phosphate-lyase (glycerone-phosphate-forming) | D-fructose-1,6-bisphosphate <=> Glycerone-phosphate + Glyceraldehyde3-phosphate | cytosol | 4.1.2.13 | TRNA_RS40970 | -

Genes: TRNA_RS36685, TRNA_RS40955, TRNA_RS40970, TRNA_RS32170, TRNA_RS35375

Subsystem: Methane metabolism